One subsystem of phaeogem Ectocarpus sp6 SP, a genome-scale metabolic model of Ectocarpus: 4 reactions and 10 genes.

reaction | equation | compartment | EC | gene rule | PMID
2-aceto-2-hydroxy-butyrate synthase | H+ + pyruvate + 2-oxobutanoate => (S)-2-aceto-2-hydroxybutanoate + CO2 | cytosol | - | (Ecto_sp6_S_contig202_6357_1) or (Ecto_sp6_S_contig39_11177_1) | -
L-Isoleucine:2-oxoglutarate aminotransferase | L-isoleucine + 2-oxoglutarate <=> L-glutamate + (3S)-3-methyl-2-oxopentanoate | cytosol | - | (Ecto_sp6_S_contig2_6024_1) or (Ecto_sp6_S_contig20_6207_1) or (Ecto_sp6_S_contig20_6206_1 and Ecto_sp6_S_contig20_6203_1) or (Ecto_sp6_S_contig20_6203_1) or (Ecto_sp6_S_contig20_6206_1) | -
2,3-Dihydroxy-3-methylvalerate dehydratase | (R)-2,3-dihydroxy-3-methylpentanoate => (3S)-3-methyl-2-oxopentanoate + H2O | cytosol | - | Ecto_sp6_S_contig38_10874_1 | -
(R)-2-Methylmalate hydro-lyase | (R)-citramalate <=> citraconate + H2O | cytosol | - | (Ecto_sp6_S_contig60_14885_1 and Ecto_sp6_S_contig91_18370_1) or (Ecto_sp6_S_contig116_1752_1) or (Ecto_sp6_S_contig91_18370_1) or (Ecto_sp6_S_contig60_14885_1) | -

Genes: Ecto_sp6_S_contig202_6357_1, Ecto_sp6_S_contig39_11177_1, Ecto_sp6_S_contig2_6024_1, Ecto_sp6_S_contig20_6207_1, Ecto_sp6_S_contig20_6206_1, Ecto_sp6_S_contig20_6203_1, Ecto_sp6_S_contig38_10874_1, Ecto_sp6_S_contig60_14885_1, Ecto_sp6_S_contig91_18370_1, Ecto_sp6_S_contig116_1752_1

Subsystem: L-isoleucine biosynthesis II